# Bacterial secretion system - Hydrogenophaga sp. YM1
KEGG pathway hyy03070
Organism: Hydrogenophaga sp. YM1 (Prokaryotes > Bacteria > Betaproteobacteria > Hydrogenophaga)
Projected from a reference pathway through KEGG orthologs, so not all of it need apply to this organism.
Class: Environmental Information Processing > Membrane transport

Gram-negative bacteria secrete a wide range of proteins whose functions include biogenesis of organelles, such as pilli and flagella, nutrient acquisition, virulence, and efflux of drugs and other toxins. Six distinct secretion systems have been shown to mediate protein export through the inner and outer membranes of Gram-negative bacteria. These pathways are highly conserved throughout the Gram-negative bacterial species. In Gram-positive bacteria, secreted proteins are commonly translocated across the single membrane by the Sec pathway or the two-arginine (Tat) pathway.

Genes
- JNX00_06345: TolC family outer membrane protein [K12340]
- JNX00_10785: TolC family protein [K12340]
- JNX00_17080: HlyD family type I secretion periplasmic adaptor subunit [K11003]
- JNX00_17085: type I secretion system permease/ATPase [K11004]
- gspD (JNX00_04515): (GenBank) type II secretion system secretin GspD [K02453]
- JNX00_04560: general secretion pathway protein
